guanosine ribonucleotides de novo biosynthesis in an organism or community that the file does not name
Subsystem of agita_genomic (mishakula-group/Dechloromonas_agitata_GSM), a genome-scale metabolic model of an organism or community that the file does not name. It holds 19 reactions and 5 genes.

1. ATP:2'-deoxy-5-hydroxymethylcytidine-5'-diphosphate phosphotransferase (rxn00107_c0), EC 2.7.4.6
   ATP-c0 + 2'-Deoxy-5-hydroxymethylcytidine-5'-diphosphate <=> ADP-c0 + 2'-Deoxy-5-hydroxymethylcytidine-5'-triphosphate  (cytosol)
   Genes: NZ_KI912532_1_2132336_2132755

2. ATP:UDP phosphotransferase (NDPK2), EC 2.7.4.6
   ATP-c0 + UDP-c0 <=> ADP-c0 + UTP-c0  (cytosol)
   Genes: NZ_KI912532_1_2132336_2132755

3. ATP:GDP phosphotransferase (ATGDm), EC 2.7.4.6
   ATP-c0 + GDP-c0 <=> ADP-c0 + GTP-c0  (cytosol)
   Genes: NZ_KI912532_1_2132336_2132755

4. ATP:nucleoside-diphosphate phosphotransferase (rxn00238_c0), EC 2.7.4.6
   ATP-c0 + NDP <=> ADP-c0 + NTP  (cytosol)
   Genes: NZ_KI912532_1_2132336_2132755

5. ATP:GMP phosphotransferase (GK1), EC 2.7.4.8
   H+-c0 + ATP-c0 + GMP-c0 <=> ADP-c0 + GDP-c0  (cytosol)
   Genes: NZ_KI912532_1_1263526_1264131

6. ATP:CDP phosphotransferase (NDPK3), EC 2.7.4.6
   ATP-c0 + CDP-c0 <=> ADP-c0 + CTP-c0  (cytosol)
   Genes: NZ_KI912532_1_2132336_2132755

7. ATP:IDP phosphotransferase (NDPK9), EC 2.7.4.6
   ATP-c0 + IDP-c0 <=> ADP-c0 + ITP-c0  (cytosol)
   Genes: NZ_KI912532_1_2132336_2132755

8. ATP:dADP phosphotransferase (NDPK8), EC 2.7.4.6
   ATP-c0 + dADP-c0 <=> ADP-c0 + dATP-c0  (cytosol)
   Genes: NZ_KI912532_1_2132336_2132755

9. ATP:dGDP phosphotransferase (ATDGDm), EC 2.7.4.6
   ATP-c0 + dGDP-c0 <=> ADP-c0 + dGTP-c0  (cytosol)
   Genes: NZ_KI912532_1_2132336_2132755

10. ATP:dGMP phosphotransferase (DGK1), EC 2.7.4.8
   H+-c0 + ATP-c0 + dGMP-c0 <=> ADP-c0 + dGDP-c0  (cytosol)
   Genes: NZ_KI912532_1_1263526_1264131 or NZ_KI912532_1_2754428_2753820

11. ATP:dTDP phosphotransferase (NDPK4), EC 2.7.4.6
   ATP-c0 + dTDP-c0 <=> ADP-c0 + TTP-c0  (cytosol)
   Genes: NZ_KI912532_1_2132336_2132755

12. ATP:dCDP phosphotransferase (NDPK7), EC 2.7.4.6
   ATP-c0 + dCDP-c0 <=> ADP-c0 + dCTP-c0  (cytosol)
   Genes: NZ_KI912532_1_2132336_2132755

13. ATP:dUDP phosphotransferase (NDPK6), EC 2.7.4.6
   ATP-c0 + dUDP-c0 <=> ADP-c0 + dUTP-c0  (cytosol)
   Genes: NZ_KI912532_1_2132336_2132755

14. ATP:dIDP phosphotransferase (NDPK10), EC 2.7.4.6
   ATP-c0 + dIDP-c0 <=> ADP-c0 + dITP-c0  (cytosol)
   Genes: NZ_KI912532_1_2132336_2132755

15. IMP:NAD+ oxidoreductase (IMPD), EC 1.1.1.205, 1.2.1.14
   H2O-c0 + NAD-c0 + IMP-c0 <=> H+-c0 + NADH-c0 + XMP-c0  (cytosol)
   Genes: NZ_KI912532_1_2762509_2761061

16. 6-thioinosine 5'-monophosphate:NAD+ oxidoreductase (6TINS5MPOR), EC 1.1.1.205, 1.2.1.14
   H2O-c0 + NAD-c0 + 6-Thioinosine 5'-monophosphate-c0 <=> H+-c0 + NADH-c0 + 6-Thioxanthine 5'-monophosphate-c0  (cytosol)
   Genes: NZ_KI912532_1_2762509_2761061

17. 6-thioxanthine 5'-monophosphate:L-glutamine amido-ligase (AMP-forming) (6TXAN5MPAML), EC 6.3.5.2, 6.3.4.1
   H2O-c0 + ATP-c0 + L-Glutamine-c0 + 6-Thioxanthine 5'-monophosphate-c0 => PPi-c0 + 3 H+-c0 + L-Glutamate-c0 + AMP-c0 + 6-Thioguanosine monophosphate-c0  (cytosol)
   Genes: NZ_KI912532_1_2760967_2759342

18. Xanthosine-5'-phosphate:ammonia ligase (AMP-forming) (GMPS), EC 6.3.5.2, 6.3.4.1
   NH3-c0 + ATP-c0 + XMP-c0 => PPi-c0 + 3 H+-c0 + AMP-c0 + GMP-c0  (cytosol)
   Genes: NZ_KI912532_1_2760967_2759342

19. Xanthosine-5'-phosphate:L-glutamine amido-ligase (AMP-forming) (GMPS2), EC 6.3.5.2, 6.3.4.1
   H2O-c0 + ATP-c0 + L-Glutamine-c0 + XMP-c0 => PPi-c0 + 3 H+-c0 + L-Glutamate-c0 + AMP-c0 + GMP-c0  (cytosol)
   Genes: NZ_KI912532_1_2760967_2759342

Genes: NZ_KI912532_1_2132336_2132755, NZ_KI912532_1_1263526_1264131, NZ_KI912532_1_2762509_2761061, NZ_KI912532_1_2760967_2759342, NZ_KI912532_1_2754428_2753820